Arachidonic acid metabolism in Acinetobacter baumannii MDR-TJ
Subsystem of Path2Models BMID000000142513, a genome-scale metabolic model of Acinetobacter baumannii MDR-TJ. It holds 4 reactions and 4 genes.
The model assigns no subsystems; reactions are grouped by the KEGG pathway of their KEGG reaction, so a group may be only a fragment of its pathway. Arrows are two-way because the pipeline did not curate directions.

1. Glutathione: 15-HPETE oxidoreductase, EC 1.11.1.9
   15(S)-HPETE(1-) + 2 glutathione ⇌ glutathione disulfide(2-) + H2O + 15(S)-HETE(1-)  (intracellular)
   Genes: ABTJ_02201 or ABTJ_03647

2. Glutathione: 5-HPETE oxidoreductase, EC 1.11.1.9
   2 glutathione + 5(S)-HPTE ⇌ glutathione disulfide(2-) + H2O + 5-hydroxy-6E,8Z,11Z,14Z-icosatetraenoate  (intracellular)
   Genes: ABTJ_02201 or ABTJ_03647

3. Phosphatidylcholine 2-acylhydrolase, EC 3.1.1.4
   arachidonate + 1-acylglycerophosphocholine ⇌ a 1,2-diacyl-sn-glycero-3-phosphocholine + H2O  (intracellular)
   Genes: ABTJ_01679

4. (5-Glutamyl)-peptide:amino-acid 5-glutamyltransferase, EC 2.3.2.2
   H(+) + an L-amino acid + leukotriene C4 ⇌ 5-L-glutamyl amino acid + leukotriene D4  (intracellular)
   Genes: ABTJ_02902